# Cardiolipin Biosynthesis CL(13:0/15:0/23:0/i-24:0) (SMP0666729)

Organism: Rattus norvegicus
Category: Metabolite Pathway / Metabolic
Propagated by homology from SMP0226015

## Summary
Cardiolipin (CL) is an important component of the inner mitochondrial membrane where it constitutes about 20% of the total lipid composition. It is essential for the optimal function of numerous enzymes that are involved in mitochondrial energy metabolism (Wikipedia). Cardiolipin biosynthesis occurs mainly in the mitochondria, but there also exists an alternative synthesis route for CDP-diacylglycerol that takes place in the endoplasmic reticulum. This second route may supplement this pathway. All membrane-localized enzymes are coloured dark green in the image. First, dihydroxyacetone phosphate (or glycerone phosphate) from glycolysis is used by the cytosolic enzyme glycerol-3-phosphate dehydrogenase [NAD(+)] to synthesize sn-glycerol 3-phosphate. Second, the mitochondrial outer membrane enzyme glycerol-3-phosphate acyltransferase esterifies an acyl-group to the sn-1 position of sn-glycerol 3-phosphate to form 1-acyl-sn-glycerol 3-phosphate (lysophosphatidic acid or LPA). Third, the enzyme 1-acyl-sn-glycerol-3-phosphate acyltransferase converts LPA into phosphatidic acid (PA or 1,2-diacyl-sn-glycerol 3-phosphate) by esterifying an acyl-group to the sn-2 position of the glycerol backbone. PA is then transferred to the inner mitochondrial membrane to continue cardiolipin synthesis. Fourth, magnesium-dependent phosphatidate cytidylyltransferase catalyzes the conversion of PA into CDP-diacylglycerol. Fifth, CDP-diacylglycerol--glycerol-3-phosphate 3-phosphatidyltransferase synthesizes phosphatidylglycerophosphate (PGP). Sixth, phosphatidylglycerophosphatase and protein-tyrosine phosphatase dephosphorylates PGP to form phosphatidylglycerol (PG). Last, cardiolipin synthase catalyzes the synthesis of cardiolipin by transferring a phosphatidyl group from a second CDP-diacylglycerol to PG. It requires a divalent metal cation cofactor.

## References
PMID 15057822, PMID 22673903, PMID 15489334, PMID 15632090